One subsystem of Kineococcus radiotolerans SRS30216 (ModelSEED/ProjectNotebooks), a genome-scale metabolic model of Kineococcus radiotolerans SRS30216 = ATCC BAA-149: 18 reactions and 17 genes.
The model file names no subsystems; reactions are grouped by the subsystem or pathway that their identifiers have in BiGG, VMH, KEGG or MetaCyc, so a group may be only a fragment of its pathway.

1. L-arogenate:NAD+ oxidoreductase, EC 1.3.1.78, 1.3.1.79
   Pretyrosine + NADP => L-Tyrosine + NADPH + CO2  (cytosol)
   Genes: peg_4186

2. L-arogenate:NAD+ oxidoreductase, EC 1.3.1.43, 1.3.1.79
   NAD + Pretyrosine => L-Tyrosine + NADH + CO2  (cytosol)
   Genes: peg_4186

3. L-Aspartate:2-oxoglutarate aminotransferase, EC 2.6.1.57, 2.6.1.78
   Oxaloacetate + Pretyrosine <=> L-Aspartate + Prephenate  (cytosol)
   Genes: peg_4214

4. Prephenate hydro-lyase (decarboxylating), EC 4.2.1.51, 4.2.1.91
   H+ + Prephenate => Phenylpyruvate + H2O + CO2  (cytosol)
   Genes: peg_2782

5. Shikimate:NADP+ 5-oxidoreductase, EC 1.1.1.25, 1.1.1.282
   Shikimate + NADP <=> NADPH + H+ + 3-Dehydroshikimate  (cytosol)
   Genes: peg_3400 or peg_4805

6. ATP:shikimate 3-phosphotransferase, EC 2.7.1.71
   ATP + Shikimate <=> 3-phosphoshikimate + ADP  (cytosol)
   Genes: peg_3385

7. Phosphoenolpyruvate:3-phosphoshikimate, EC 2.5.1.19
   3-phosphoshikimate + Phosphoenolpyruvate <=> Phosphate + H+ + 5-O--1-Carboxyvinyl-3-phosphoshikimate  (cytosol)
   Genes: peg_2005

8. 5-O-(1-Carboxyvinyl)-3-phosphoshikimate phosphate-lyase, EC 4.2.3.5
   5-O--1-Carboxyvinyl-3-phosphoshikimate => Phosphate + Chorismate + H+  (cytosol)
   Genes: peg_3415

9. Chorismate pyruvate-lyase (amino-accepting), EC 4.1.3.27
   Chorismate + NH3 => Pyruvate + H2O + Anthranilate + H+  (cytosol)
   Genes: GAP

10. N-(5-Phospho-D-ribosyl)anthranilate:pyrophosphate, EC 2.4.2.18
   PRPP + Anthranilate => PPi + N-5-phosphoribosyl-anthranilate  (cytosol)
   Genes: peg_2048

11. N-(5-Phospho-beta-D-ribosyl)anthranilate ketol-isomerase, EC 5.3.1.24
   N-5-phosphoribosyl-anthranilate <=> 1-(2-carboxyphenylamino)-1-deoxyribulose 5-phosphate  (cytosol)
   Genes: GAP

12. 1-(2-Carboxyphenylamino)-1-deoxy-D-ribulose-5-phosphate, EC 4.1.1.48
   H+ + 1-(2-carboxyphenylamino)-1-deoxyribulose 5-phosphate => H2O + CO2 + Indoleglycerol phosphate  (cytosol)
   Genes: peg_2287

13. (1S,2R)-1-C-(indol-3-yl)glycerol 3-phosphate, EC 4.1.2.8, 4.2.1.20
   Indoleglycerol phosphate <=> indol + Glyceraldehyde3-phosphate  (cytosol)
   Genes: peg_2289 and peg_2288

14. L-Serine hydro-lyase (adding indoleglycerol-phosphate), EC 4.2.1.122, 4.2.1.20
   L-Serine + indol <=> H2O + L-Tryptophan  (cytosol)
   Genes: peg_2289 and peg_2288

15. Chorismate pyruvatemutase, EC 5.4.99.5
   Chorismate => Prephenate  (cytosol)
   Genes: peg_4185

16. Phosphoenolpyruvate:D-erythrose-4-phosphate, EC 2.5.1.54, 4.1.2.15
   D-Erythrose4-phosphate + H2O + Phosphoenolpyruvate => Phosphate + DAHP + H+  (cytosol)
   Genes: peg_2031

17. 2-Dehydro-3-deoxy-D-arabino-heptonate 7-phosphate phosphate-lyase, EC 4.2.3.4
   DAHP => 5-Dehydroquinate + Phosphate + H+  (cytosol)
   Genes: peg_3384

18. 3-Dehydroquinate hydro-lyase, EC 4.2.1.10
   5-Dehydroquinate => H2O + 3-Dehydroshikimate  (cytosol)
   Genes: peg_4734

Subsystem: Phenylalanine, tyrosine and tryptophan biosynthesis